Gastric triacylglycerol lipase (gene LIPF, UniProt P07098, HMDBP00236, locus 10q23.31); also called GL, Gastric lipase (part 7 of 28)

Organism: Homo sapiens

Associated metabolites:
TG(18:0/18:1(11Z)/20:0); TG(18:0/18:1(11Z)/22:0); TG(18:0/18:1(11Z)/24:0); TG(18:0/18:1(11Z)/14:1(9Z)); TG(18:0/18:1(11Z)/16:1(9Z)); TG(18:0/18:1(11Z)/18:1(11Z)); TG(18:0/18:1(11Z)/18:1(9Z)); TG(18:0/18:1(11Z)/20:1(11Z)); TG(18:0/18:1(11Z)/20:3(5Z,8Z,11Z)); TG(18:0/18:1(11Z)/22:1(13Z)); TG(18:0/18:1(11Z)/24:1(15Z)); TG(18:0/18:1(11Z)/18:2(9Z,12Z)); TG(18:0/18:1(11Z)/18:3(6Z,9Z,12Z)); TG(18:0/18:1(11Z)/20:2n6); TG(18:0/18:1(11Z)/20:3n6); TG(18:0/18:1(11Z)/20:4(5Z,8Z,11Z,14Z)); TG(18:0/18:1(11Z)/22:2(13Z,16Z)); TG(18:0/18:1(11Z)/22:4(7Z,10Z,13Z,16Z)); TG(18:0/18:1(11Z)/22:5(4Z,7Z,10Z,13Z,16Z)); TG(18:0/18:1(11Z)/18:3(9Z,12Z,15Z)); TG(18:0/18:1(11Z)/18:4(6Z,9Z,12Z,15Z)); TG(18:0/18:1(11Z)/20:4(8Z,11Z,14Z,17Z)); TG(18:0/18:1(11Z)/20:5(5Z,8Z,11Z,14Z,17Z)); TG(18:0/18:1(11Z)/22:5(7Z,10Z,13Z,16Z,19Z)); TG(18:0/18:1(11Z)/22:6(4Z,7Z,10Z,13Z,16Z,19Z)); TG(18:0/18:1(11Z)/O-18:0); TG(18:0/18:1(9Z)/18:0); TG(18:0/18:1(9Z)/22:0); TG(18:0/18:1(9Z)/24:0); TG(18:0/18:1(9Z)/14:1(9Z)); TG(18:0/18:1(9Z)/16:1(9Z)); TG(18:0/18:1(9Z)/18:1(11Z)); TG(18:0/18:1(9Z)/20:3(5Z,8Z,11Z)); TG(18:0/18:1(9Z)/22:1(13Z)); TG(18:0/18:1(9Z)/24:1(15Z)); TG(18:0/18:1(9Z)/18:3(6Z,9Z,12Z)); TG(18:0/18:1(9Z)/20:2n6); TG(18:0/18:1(9Z)/20:3n6); TG(18:0/18:1(9Z)/22:2(13Z,16Z)); TG(18:0/18:1(9Z)/22:4(7Z,10Z,13Z,16Z)); TG(18:0/18:1(9Z)/22:5(4Z,7Z,10Z,13Z,16Z)); TG(18:0/18:1(9Z)/18:3(9Z,12Z,15Z)); TG(18:0/18:1(9Z)/18:4(6Z,9Z,12Z,15Z)); TG(18:0/18:1(9Z)/20:4(8Z,11Z,14Z,17Z)); TG(18:0/18:1(9Z)/20:5(5Z,8Z,11Z,14Z,17Z)); TG(18:0/18:1(9Z)/22:5(7Z,10Z,13Z,16Z,19Z)); TG(18:0/18:1(9Z)/22:6(4Z,7Z,10Z,13Z,16Z,19Z)); TG(18:0/18:1(9Z)/O-18:0); TG(18:0/20:1(11Z)/18:0); TG(18:0/20:1(11Z)/20:0); TG(18:0/20:1(11Z)/22:0); TG(18:0/20:1(11Z)/24:0); TG(18:0/20:1(11Z)/14:1(9Z)); TG(18:0/20:1(11Z)/16:1(9Z)); TG(18:0/20:1(11Z)/18:1(11Z)); TG(18:0/20:1(11Z)/18:1(9Z)); TG(18:0/20:1(11Z)/20:3(5Z,8Z,11Z)); TG(18:0/20:1(11Z)/22:1(13Z)); TG(18:0/20:1(11Z)/24:1(15Z)); TG(18:0/20:1(11Z)/18:2(9Z,12Z)); TG(18:0/20:1(11Z)/18:3(6Z,9Z,12Z)); TG(18:0/20:1(11Z)/20:2n6); TG(18:0/20:1(11Z)/20:3n6); TG(18:0/20:1(11Z)/22:2(13Z,16Z)); TG(18:0/20:1(11Z)/22:4(7Z,10Z,13Z,16Z)); TG(18:0/20:1(11Z)/22:5(4Z,7Z,10Z,13Z,16Z)); TG(18:0/20:1(11Z)/18:3(9Z,12Z,15Z)); TG(18:0/20:1(11Z)/18:4(6Z,9Z,12Z,15Z)); TG(18:0/20:1(11Z)/20:4(8Z,11Z,14Z,17Z)); TG(18:0/20:1(11Z)/20:5(5Z,8Z,11Z,14Z,17Z)); TG(18:0/20:1(11Z)/22:5(7Z,10Z,13Z,16Z,19Z)); TG(18:0/20:1(11Z)/22:6(4Z,7Z,10Z,13Z,16Z,19Z)); TG(18:0/20:1(11Z)/O-18:0); TG(18:0/20:3(5Z,8Z,11Z)/18:0); TG(18:0/20:3(5Z,8Z,11Z)/20:0); TG(18:0/20:3(5Z,8Z,11Z)/22:0); TG(18:0/20:3(5Z,8Z,11Z)/24:0); TG(18:0/20:3(5Z,8Z,11Z)/14:1(9Z)); TG(18:0/20:3(5Z,8Z,11Z)/16:1(9Z)); TG(18:0/20:3(5Z,8Z,11Z)/18:1(11Z)); TG(18:0/20:3(5Z,8Z,11Z)/18:1(9Z)); TG(18:0/20:3(5Z,8Z,11Z)/20:1(11Z)); TG(18:0/20:3(5Z,8Z,11Z)/20:3(5Z,8Z,11Z)); TG(18:0/20:3(5Z,8Z,11Z)/22:1(13Z)); TG(18:0/20:3(5Z,8Z,11Z)/24:1(15Z)); TG(18:0/20:3(5Z,8Z,11Z)/18:2(9Z,12Z)); TG(18:0/20:3(5Z,8Z,11Z)/18:3(6Z,9Z,12Z)); TG(18:0/20:3(5Z,8Z,11Z)/20:2n6); TG(18:0/20:3(5Z,8Z,11Z)/20:3n6); TG(18:0/20:3(5Z,8Z,11Z)/20:4(5Z,8Z,11Z,14Z)); TG(18:0/20:3(5Z,8Z,11Z)/22:2(13Z,16Z)); TG(18:0/20:3(5Z,8Z,11Z)/22:4(7Z,10Z,13Z,16Z)); TG(18:0/20:3(5Z,8Z,11Z)/22:5(4Z,7Z,10Z,13Z,16Z)); TG(18:0/20:3(5Z,8Z,11Z)/18:3(9Z,12Z,15Z)); TG(18:0/20:3(5Z,8Z,11Z)/18:4(6Z,9Z,12Z,15Z)); TG(18:0/20:3(5Z,8Z,11Z)/20:4(8Z,11Z,14Z,17Z)); TG(18:0/20:3(5Z,8Z,11Z)/20:5(5Z,8Z,11Z,14Z,17Z)); TG(18:0/20:3(5Z,8Z,11Z)/22:5(7Z,10Z,13Z,16Z,19Z)); TG(18:0/20:3(5Z,8Z,11Z)/22:6(4Z,7Z,10Z,13Z,16Z,19Z)); TG(18:0/20:3(5Z,8Z,11Z)/O-18:0); TG(18:0/22:1(13Z)/18:0); TG(18:0/22:1(13Z)/20:0); TG(18:0/22:1(13Z)/22:0); TG(18:0/22:1(13Z)/24:0); TG(18:0/22:1(13Z)/14:1(9Z)); TG(18:0/22:1(13Z)/16:1(9Z)); TG(18:0/22:1(13Z)/18:1(11Z)); TG(18:0/22:1(13Z)/18:1(9Z)); TG(18:0/22:1(13Z)/20:1(11Z)); TG(18:0/22:1(13Z)/20:3(5Z,8Z,11Z)); TG(18:0/22:1(13Z)/22:1(13Z)); TG(18:0/22:1(13Z)/24:1(15Z)); TG(18:0/22:1(13Z)/18:2(9Z,12Z)); TG(18:0/22:1(13Z)/18:3(6Z,9Z,12Z)); TG(18:0/22:1(13Z)/20:2n6); TG(18:0/22:1(13Z)/20:3n6); TG(18:0/22:1(13Z)/20:4(5Z,8Z,11Z,14Z)); TG(18:0/22:1(13Z)/22:2(13Z,16Z)); TG(18:0/22:1(13Z)/22:4(7Z,10Z,13Z,16Z)); TG(18:0/22:1(13Z)/22:5(4Z,7Z,10Z,13Z,16Z)); TG(18:0/22:1(13Z)/18:3(9Z,12Z,15Z)); TG(18:0/22:1(13Z)/18:4(6Z,9Z,12Z,15Z)); TG(18:0/22:1(13Z)/20:4(8Z,11Z,14Z,17Z)); TG(18:0/22:1(13Z)/20:5(5Z,8Z,11Z,14Z,17Z)); TG(18:0/22:1(13Z)/22:5(7Z,10Z,13Z,16Z,19Z)); TG(18:0/22:1(13Z)/22:6(4Z,7Z,10Z,13Z,16Z,19Z)); TG(18:0/22:1(13Z)/O-18:0); TG(18:0/24:1(15Z)/18:0); TG(18:0/24:1(15Z)/20:0); TG(18:0/24:1(15Z)/22:0); TG(18:0/24:1(15Z)/24:0); TG(18:0/24:1(15Z)/14:1(9Z)); TG(18:0/24:1(15Z)/16:1(9Z)); TG(18:0/24:1(15Z)/18:1(11Z)); TG(18:0/24:1(15Z)/18:1(9Z)); TG(18:0/24:1(15Z)/20:1(11Z)); TG(18:0/24:1(15Z)/20:3(5Z,8Z,11Z)); TG(18:0/24:1(15Z)/22:1(13Z)); TG(18:0/24:1(15Z)/24:1(15Z)); TG(18:0/24:1(15Z)/18:2(9Z,12Z)); TG(18:0/24:1(15Z)/18:3(6Z,9Z,12Z)); TG(18:0/24:1(15Z)/20:2n6); TG(18:0/24:1(15Z)/20:3n6); TG(18:0/24:1(15Z)/20:4(5Z,8Z,11Z,14Z)); TG(18:0/24:1(15Z)/22:2(13Z,16Z)); TG(18:0/24:1(15Z)/22:4(7Z,10Z,13Z,16Z)); TG(18:0/24:1(15Z)/22:5(4Z,7Z,10Z,13Z,16Z)); TG(18:0/24:1(15Z)/18:3(9Z,12Z,15Z)); TG(18:0/24:1(15Z)/18:4(6Z,9Z,12Z,15Z)); TG(18:0/24:1(15Z)/20:4(8Z,11Z,14Z,17Z)); TG(18:0/24:1(15Z)/20:5(5Z,8Z,11Z,14Z,17Z)); TG(18:0/24:1(15Z)/22:5(7Z,10Z,13Z,16Z,19Z)); TG(18:0/24:1(15Z)/22:6(4Z,7Z,10Z,13Z,16Z,19Z)); TG(18:0/24:1(15Z)/O-18:0); TG(18:0/18:2(9Z,12Z)/18:0); TG(18:0/18:2(9Z,12Z)/22:0); TG(18:0/18:2(9Z,12Z)/24:0); TG(18:0/18:2(9Z,12Z)/14:1(9Z)); TG(18:0/18:2(9Z,12Z)/16:1(9Z)); TG(18:0/18:2(9Z,12Z)/18:1(11Z)); TG(18:0/18:2(9Z,12Z)/18:1(9Z)); TG(18:0/18:2(9Z,12Z)/20:3(5Z,8Z,11Z)); TG(18:0/18:2(9Z,12Z)/22:1(13Z)); TG(18:0/18:2(9Z,12Z)/24:1(15Z)); TG(18:0/18:2(9Z,12Z)/18:3(6Z,9Z,12Z)); TG(18:0/18:2(9Z,12Z)/20:2n6); TG(18:0/18:2(9Z,12Z)/20:3n6); TG(18:0/18:2(9Z,12Z)/22:2(13Z,16Z)); TG(18:0/18:2(9Z,12Z)/22:4(7Z,10Z,13Z,16Z)); TG(18:0/18:2(9Z,12Z)/22:5(4Z,7Z,10Z,13Z,16Z)); TG(18:0/18:2(9Z,12Z)/18:3(9Z,12Z,15Z)); TG(18:0/18:2(9Z,12Z)/18:4(6Z,9Z,12Z,15Z)); TG(18:0/18:2(9Z,12Z)/20:4(8Z,11Z,14Z,17Z)); TG(18:0/18:2(9Z,12Z)/20:5(5Z,8Z,11Z,14Z,17Z)); TG(18:0/18:2(9Z,12Z)/22:5(7Z,10Z,13Z,16Z,19Z)); TG(18:0/18:2(9Z,12Z)/22:6(4Z,7Z,10Z,13Z,16Z,19Z)); TG(18:0/18:2(9Z,12Z)/O-18:0); TG(18:0/18:3(6Z,9Z,12Z)/18:0); TG(18:0/18:3(6Z,9Z,12Z)/20:0); TG(18:0/18:3(6Z,9Z,12Z)/22:0); TG(18:0/18:3(6Z,9Z,12Z)/24:0); TG(18:0/18:3(6Z,9Z,12Z)/14:1(9Z)); TG(18:0/18:3(6Z,9Z,12Z)/16:1(9Z)); TG(18:0/18:3(6Z,9Z,12Z)/18:1(11Z)); TG(18:0/18:3(6Z,9Z,12Z)/18:1(9Z)); TG(18:0/18:3(6Z,9Z,12Z)/20:1(11Z)); TG(18:0/18:3(6Z,9Z,12Z)/20:3(5Z,8Z,11Z)); TG(18:0/18:3(6Z,9Z,12Z)/22:1(13Z)); TG(18:0/18:3(6Z,9Z,12Z)/24:1(15Z)); TG(18:0/18:3(6Z,9Z,12Z)/18:2(9Z,12Z)); TG(18:0/18:3(6Z,9Z,12Z)/18:3(6Z,9Z,12Z)); TG(18:0/18:3(6Z,9Z,12Z)/20:2n6); TG(18:0/18:3(6Z,9Z,12Z)/20:3n6); TG(18:0/18:3(6Z,9Z,12Z)/20:4(5Z,8Z,11Z,14Z)); TG(18:0/18:3(6Z,9Z,12Z)/22:2(13Z,16Z)); TG(18:0/18:3(6Z,9Z,12Z)/22:4(7Z,10Z,13Z,16Z)); TG(18:0/18:3(6Z,9Z,12Z)/22:5(4Z,7Z,10Z,13Z,16Z)); TG(18:0/18:3(6Z,9Z,12Z)/18:3(9Z,12Z,15Z)); TG(18:0/18:3(6Z,9Z,12Z)/18:4(6Z,9Z,12Z,15Z)); TG(18:0/18:3(6Z,9Z,12Z)/20:4(8Z,11Z,14Z,17Z)); TG(18:0/18:3(6Z,9Z,12Z)/20:5(5Z,8Z,11Z,14Z,17Z)); TG(18:0/18:3(6Z,9Z,12Z)/22:5(7Z,10Z,13Z,16Z,19Z)); TG(18:0/18:3(6Z,9Z,12Z)/22:6(4Z,7Z,10Z,13Z,16Z,19Z)); TG(18:0/18:3(6Z,9Z,12Z)/O-18:0); TG(18:0/20:2n6/18:0); TG(18:0/20:2n6/20:0); TG(18:0/20:2n6/22:0); TG(18:0/20:2n6/24:0); TG(18:0/20:2n6/14:1(9Z)); TG(18:0/20:2n6/16:1(9Z)); TG(18:0/20:2n6/18:1(11Z)); TG(18:0/20:2n6/18:1(9Z)); TG(18:0/20:2n6/20:1(11Z)); TG(18:0/20:2n6/20:3(5Z,8Z,11Z)); TG(18:0/20:2n6/22:1(13Z)); TG(18:0/20:2n6/24:1(15Z)); TG(18:0/20:2n6/18:2(9Z,12Z)); TG(18:0/20:2n6/18:3(6Z,9Z,12Z)); TG(18:0/20:2n6/20:2n6); TG(18:0/20:2n6/20:3n6); TG(18:0/20:2n6/20:4(5Z,8Z,11Z,14Z)); TG(18:0/20:2n6/22:2(13Z,16Z)); TG(18:0/20:2n6/22:4(7Z,10Z,13Z,16Z)); TG(18:0/20:2n6/22:5(4Z,7Z,10Z,13Z,16Z)); TG(18:0/20:2n6/18:3(9Z,12Z,15Z)); TG(18:0/20:2n6/18:4(6Z,9Z,12Z,15Z)); TG(18:0/20:2n6/20:4(8Z,11Z,14Z,17Z)); TG(18:0/20:2n6/20:5(5Z,8Z,11Z,14Z,17Z)); TG(18:0/20:2n6/22:5(7Z,10Z,13Z,16Z,19Z)); TG(18:0/20:2n6/22:6(4Z,7Z,10Z,13Z,16Z,19Z)); TG(18:0/20:2n6/O-18:0); TG(18:0/20:3n6/18:0); TG(18:0/20:3n6/20:0); TG(18:0/20:3n6/22:0); TG(18:0/20:3n6/24:0); TG(18:0/20:3n6/14:1(9Z)); TG(18:0/20:3n6/16:1(9Z)); TG(18:0/20:3n6/18:1(11Z)); TG(18:0/20:3n6/18:1(9Z)); TG(18:0/20:3n6/20:1(11Z)); TG(18:0/20:3n6/20:3(5Z,8Z,11Z)); TG(18:0/20:3n6/22:1(13Z)); TG(18:0/20:3n6/24:1(15Z)); TG(18:0/20:3n6/18:2(9Z,12Z)); TG(18:0/20:3n6/18:3(6Z,9Z,12Z)); TG(18:0/20:3n6/20:2n6); TG(18:0/20:3n6/20:3n6); TG(18:0/20:3n6/20:4(5Z,8Z,11Z,14Z)); TG(18:0/20:3n6/22:2(13Z,16Z)); TG(18:0/20:3n6/22:4(7Z,10Z,13Z,16Z)); TG(18:0/20:3n6/22:5(4Z,7Z,10Z,13Z,16Z)); TG(18:0/20:3n6/18:3(9Z,12Z,15Z)); TG(18:0/20:3n6/18:4(6Z,9Z,12Z,15Z)); TG(18:0/20:3n6/20:4(8Z,11Z,14Z,17Z)); TG(18:0/20:3n6/20:5(5Z,8Z,11Z,14Z,17Z)); TG(18:0/20:3n6/22:5(7Z,10Z,13Z,16Z,19Z)); TG(18:0/20:3n6/22:6(4Z,7Z,10Z,13Z,16Z,19Z)); TG(18:0/20:3n6/O-18:0); TG(18:0/20:4(5Z,8Z,11Z,14Z)/18:0); TG(18:0/20:4(5Z,8Z,11Z,14Z)/20:0); TG(18:0/20:4(5Z,8Z,11Z,14Z)/22:0); TG(18:0/20:4(5Z,8Z,11Z,14Z)/24:0); TG(18:0/20:4(5Z,8Z,11Z,14Z)/14:1(9Z)); TG(18:0/20:4(5Z,8Z,11Z,14Z)/16:1(9Z)); TG(18:0/20:4(5Z,8Z,11Z,14Z)/18:1(11Z)); TG(18:0/20:4(5Z,8Z,11Z,14Z)/18:1(9Z)); TG(18:0/20:4(5Z,8Z,11Z,14Z)/20:1(11Z)); TG(18:0/20:4(5Z,8Z,11Z,14Z)/20:3(5Z,8Z,11Z)); TG(18:0/20:4(5Z,8Z,11Z,14Z)/22:1(13Z)); TG(18:0/20:4(5Z,8Z,11Z,14Z)/24:1(15Z)); TG(18:0/20:4(5Z,8Z,11Z,14Z)/18:2(9Z,12Z)); TG(18:0/20:4(5Z,8Z,11Z,14Z)/18:3(6Z,9Z,12Z)); TG(18:0/20:4(5Z,8Z,11Z,14Z)/20:2n6); TG(18:0/20:4(5Z,8Z,11Z,14Z)/20:3n6); TG(18:0/20:4(5Z,8Z,11Z,14Z)/22:2(13Z,16Z)); TG(18:0/20:4(5Z,8Z,11Z,14Z)/22:4(7Z,10Z,13Z,16Z)); TG(18:0/20:4(5Z,8Z,11Z,14Z)/22:5(4Z,7Z,10Z,13Z,16Z)); TG(18:0/20:4(5Z,8Z,11Z,14Z)/18:3(9Z,12Z,15Z)); TG(18:0/20:4(5Z,8Z,11Z,14Z)/18:4(6Z,9Z,12Z,15Z)); TG(18:0/20:4(5Z,8Z,11Z,14Z)/20:4(8Z,11Z,14Z,17Z)); TG(18:0/20:4(5Z,8Z,11Z,14Z)/20:5(5Z,8Z,11Z,14Z,17Z)); TG(18:0/20:4(5Z,8Z,11Z,14Z)/22:5(7Z,10Z,13Z,16Z,19Z)); TG(18:0/20:4(5Z,8Z,11Z,14Z)/22:6(4Z,7Z,10Z,13Z,16Z,19Z)); TG(18:0/20:4(5Z,8Z,11Z,14Z)/O-18:0); TG(18:0/22:2(13Z,16Z)/18:0); TG(18:0/22:2(13Z,16Z)/20:0); TG(18:0/22:2(13Z,16Z)/22:0); TG(18:0/22:2(13Z,16Z)/24:0); TG(18:0/22:2(13Z,16Z)/14:1(9Z)); TG(18:0/22:2(13Z,16Z)/16:1(9Z)); TG(18:0/22:2(13Z,16Z)/18:1(11Z)); TG(18:0/22:2(13Z,16Z)/18:1(9Z)); TG(18:0/22:2(13Z,16Z)/20:1(11Z)); TG(18:0/22:2(13Z,16Z)/20:3(5Z,8Z,11Z)); TG(18:0/22:2(13Z,16Z)/22:1(13Z)); TG(18:0/22:2(13Z,16Z)/24:1(15Z)); TG(18:0/22:2(13Z,16Z)/18:2(9Z,12Z)); TG(18:0/22:2(13Z,16Z)/18:3(6Z,9Z,12Z)); TG(18:0/22:2(13Z,16Z)/20:2n6); TG(18:0/22:2(13Z,16Z)/20:3n6); TG(18:0/22:2(13Z,16Z)/20:4(5Z,8Z,11Z,14Z)); TG(18:0/22:2(13Z,16Z)/22:2(13Z,16Z)); TG(18:0/22:2(13Z,16Z)/22:4(7Z,10Z,13Z,16Z)); TG(18:0/22:2(13Z,16Z)/22:5(4Z,7Z,10Z,13Z,16Z)); TG(18:0/22:2(13Z,16Z)/18:3(9Z,12Z,15Z)); TG(18:0/22:2(13Z,16Z)/18:4(6Z,9Z,12Z,15Z)); TG(18:0/22:2(13Z,16Z)/20:4(8Z,11Z,14Z,17Z)); TG(18:0/22:2(13Z,16Z)/20:5(5Z,8Z,11Z,14Z,17Z)); TG(18:0/22:2(13Z,16Z)/22:5(7Z,10Z,13Z,16Z,19Z)); TG(18:0/22:2(13Z,16Z)/22:6(4Z,7Z,10Z,13Z,16Z,19Z)); TG(18:0/22:2(13Z,16Z)/O-18:0); TG(18:0/22:4(7Z,10Z,13Z,16Z)/18:0); TG(18:0/22:4(7Z,10Z,13Z,16Z)/20:0); TG(18:0/22:4(7Z,10Z,13Z,16Z)/22:0); TG(18:0/22:4(7Z,10Z,13Z,16Z)/24:0); TG(18:0/22:4(7Z,10Z,13Z,16Z)/14:1(9Z)); TG(18:0/22:4(7Z,10Z,13Z,16Z)/16:1(9Z)); TG(18:0/22:4(7Z,10Z,13Z,16Z)/18:1(11Z)); TG(18:0/22:4(7Z,10Z,13Z,16Z)/18:1(9Z)); TG(18:0/22:4(7Z,10Z,13Z,16Z)/20:1(11Z)); TG(18:0/22:4(7Z,10Z,13Z,16Z)/20:3(5Z,8Z,11Z)); TG(18:0/22:4(7Z,10Z,13Z,16Z)/22:1(13Z)); TG(18:0/22:4(7Z,10Z,13Z,16Z)/24:1(15Z)); TG(18:0/22:4(7Z,10Z,13Z,16Z)/18:2(9Z,12Z)); TG(18:0/22:4(7Z,10Z,13Z,16Z)/18:3(6Z,9Z,12Z)); TG(18:0/22:4(7Z,10Z,13Z,16Z)/20:2n6); TG(18:0/22:4(7Z,10Z,13Z,16Z)/20:3n6); TG(18:0/22:4(7Z,10Z,13Z,16Z)/20:4(5Z,8Z,11Z,14Z)); TG(18:0/22:4(7Z,10Z,13Z,16Z)/22:2(13Z,16Z)); TG(18:0/22:4(7Z,10Z,13Z,16Z)/22:4(7Z,10Z,13Z,16Z)); TG(18:0/22:4(7Z,10Z,13Z,16Z)/22:5(4Z,7Z,10Z,13Z,16Z)); TG(18:0/22:4(7Z,10Z,13Z,16Z)/18:3(9Z,12Z,15Z)); TG(18:0/22:4(7Z,10Z,13Z,16Z)/18:4(6Z,9Z,12Z,15Z)); TG(18:0/22:4(7Z,10Z,13Z,16Z)/20:4(8Z,11Z,14Z,17Z)); TG(18:0/22:4(7Z,10Z,13Z,16Z)/20:5(5Z,8Z,11Z,14Z,17Z)); TG(18:0/22:4(7Z,10Z,13Z,16Z)/22:5(7Z,10Z,13Z,16Z,19Z)); TG(18:0/22:4(7Z,10Z,13Z,16Z)/22:6(4Z,7Z,10Z,13Z,16Z,19Z)); TG(18:0/22:4(7Z,10Z,13Z,16Z)/O-18:0); TG(18:0/22:5(4Z,7Z,10Z,13Z,16Z)/18:0); TG(18:0/22:5(4Z,7Z,10Z,13Z,16Z)/20:0); TG(18:0/22:5(4Z,7Z,10Z,13Z,16Z)/22:0); TG(18:0/22:5(4Z,7Z,10Z,13Z,16Z)/24:0); TG(18:0/22:5(4Z,7Z,10Z,13Z,16Z)/14:1(9Z)); TG(18:0/22:5(4Z,7Z,10Z,13Z,16Z)/16:1(9Z)); TG(18:0/22:5(4Z,7Z,10Z,13Z,16Z)/18:1(11Z)); TG(18:0/22:5(4Z,7Z,10Z,13Z,16Z)/18:1(9Z)); TG(18:0/22:5(4Z,7Z,10Z,13Z,16Z)/20:1(11Z)); TG(18:0/22:5(4Z,7Z,10Z,13Z,16Z)/20:3(5Z,8Z,11Z)); TG(18:0/22:5(4Z,7Z,10Z,13Z,16Z)/22:1(13Z)); TG(18:0/22:5(4Z,7Z,10Z,13Z,16Z)/24:1(15Z)); TG(18:0/22:5(4Z,7Z,10Z,13Z,16Z)/18:2(9Z,12Z)); TG(18:0/22:5(4Z,7Z,10Z,13Z,16Z)/18:3(6Z,9Z,12Z)); TG(18:0/22:5(4Z,7Z,10Z,13Z,16Z)/20:2n6); TG(18:0/22:5(4Z,7Z,10Z,13Z,16Z)/20:3n6); TG(18:0/22:5(4Z,7Z,10Z,13Z,16Z)/20:4(5Z,8Z,11Z,14Z)); TG(18:0/22:5(4Z,7Z,10Z,13Z,16Z)/22:2(13Z,16Z)); TG(18:0/22:5(4Z,7Z,10Z,13Z,16Z)/22:4(7Z,10Z,13Z,16Z)); TG(18:0/22:5(4Z,7Z,10Z,13Z,16Z)/22:5(4Z,7Z,10Z,13Z,16Z)); TG(18:0/22:5(4Z,7Z,10Z,13Z,16Z)/18:3(9Z,12Z,15Z)); TG(18:0/22:5(4Z,7Z,10Z,13Z,16Z)/18:4(6Z,9Z,12Z,15Z)); TG(18:0/22:5(4Z,7Z,10Z,13Z,16Z)/20:4(8Z,11Z,14Z,17Z)); TG(18:0/22:5(4Z,7Z,10Z,13Z,16Z)/20:5(5Z,8Z,11Z,14Z,17Z)); TG(18:0/22:5(4Z,7Z,10Z,13Z,16Z)/22:5(7Z,10Z,13Z,16Z,19Z)); TG(18:0/22:5(4Z,7Z,10Z,13Z,16Z)/22:6(4Z,7Z,10Z,13Z,16Z,19Z)); TG(18:0/22:5(4Z,7Z,10Z,13Z,16Z)/O-18:0); TG(18:0/18:3(9Z,12Z,15Z)/18:0); TG(18:0/18:3(9Z,12Z,15Z)/20:0); TG(18:0/18:3(9Z,12Z,15Z)/22:0); TG(18:0/18:3(9Z,12Z,15Z)/24:0); TG(18:0/18:3(9Z,12Z,15Z)/14:1(9Z)); TG(18:0/18:3(9Z,12Z,15Z)/16:1(9Z)); TG(18:0/18:3(9Z,12Z,15Z)/18:1(11Z)); TG(18:0/18:3(9Z,12Z,15Z)/18:1(9Z)); TG(18:0/18:3(9Z,12Z,15Z)/20:1(11Z)); TG(18:0/18:3(9Z,12Z,15Z)/20:3(5Z,8Z,11Z)); TG(18:0/18:3(9Z,12Z,15Z)/22:1(13Z)); TG(18:0/18:3(9Z,12Z,15Z)/24:1(15Z)); TG(18:0/18:3(9Z,12Z,15Z)/18:2(9Z,12Z)); TG(18:0/18:3(9Z,12Z,15Z)/18:3(6Z,9Z,12Z)); TG(18:0/18:3(9Z,12Z,15Z)/20:2n6); TG(18:0/18:3(9Z,12Z,15Z)/20:3n6); TG(18:0/18:3(9Z,12Z,15Z)/20:4(5Z,8Z,11Z,14Z)); TG(18:0/18:3(9Z,12Z,15Z)/22:2(13Z,16Z)); TG(18:0/18:3(9Z,12Z,15Z)/22:4(7Z,10Z,13Z,16Z)); TG(18:0/18:3(9Z,12Z,15Z)/22:5(4Z,7Z,10Z,13Z,16Z)); TG(18:0/18:3(9Z,12Z,15Z)/18:3(9Z,12Z,15Z)); TG(18:0/18:3(9Z,12Z,15Z)/18:4(6Z,9Z,12Z,15Z)); TG(18:0/18:3(9Z,12Z,15Z)/20:4(8Z,11Z,14Z,17Z)); TG(18:0/18:3(9Z,12Z,15Z)/20:5(5Z,8Z,11Z,14Z,17Z)); TG(18:0/18:3(9Z,12Z,15Z)/22:5(7Z,10Z,13Z,16Z,19Z)); TG(18:0/18:3(9Z,12Z,15Z)/22:6(4Z,7Z,10Z,13Z,16Z,19Z)); TG(18:0/18:3(9Z,12Z,15Z)/O-18:0); TG(18:0/18:4(6Z,9Z,12Z,15Z)/18:0); TG(18:0/18:4(6Z,9Z,12Z,15Z)/20:0); TG(18:0/18:4(6Z,9Z,12Z,15Z)/22:0); TG(18:0/18:4(6Z,9Z,12Z,15Z)/24:0); TG(18:0/18:4(6Z,9Z,12Z,15Z)/14:1(9Z)); TG(18:0/18:4(6Z,9Z,12Z,15Z)/16:1(9Z)); TG(18:0/18:4(6Z,9Z,12Z,15Z)/18:1(11Z)); TG(18:0/18:4(6Z,9Z,12Z,15Z)/18:1(9Z)); TG(18:0/18:4(6Z,9Z,12Z,15Z)/20:1(11Z)); TG(18:0/18:4(6Z,9Z,12Z,15Z)/20:3(5Z,8Z,11Z)); TG(18:0/18:4(6Z,9Z,12Z,15Z)/22:1(13Z)); TG(18:0/18:4(6Z,9Z,12Z,15Z)/24:1(15Z)); TG(18:0/18:4(6Z,9Z,12Z,15Z)/18:2(9Z,12Z)); TG(18:0/18:4(6Z,9Z,12Z,15Z)/18:3(6Z,9Z,12Z)); TG(18:0/18:4(6Z,9Z,12Z,15Z)/20:2n6); TG(18:0/18:4(6Z,9Z,12Z,15Z)/20:3n6); TG(18:0/18:4(6Z,9Z,12Z,15Z)/20:4(5Z,8Z,11Z,14Z)); TG(18:0/18:4(6Z,9Z,12Z,15Z)/22:2(13Z,16Z)); TG(18:0/18:4(6Z,9Z,12Z,15Z)/22:4(7Z,10Z,13Z,16Z)); TG(18:0/18:4(6Z,9Z,12Z,15Z)/22:5(4Z,7Z,10Z,13Z,16Z)); TG(18:0/18:4(6Z,9Z,12Z,15Z)/18:3(9Z,12Z,15Z)); TG(18:0/18:4(6Z,9Z,12Z,15Z)/18:4(6Z,9Z,12Z,15Z)); TG(18:0/18:4(6Z,9Z,12Z,15Z)/20:4(8Z,11Z,14Z,17Z)); TG(18:0/18:4(6Z,9Z,12Z,15Z)/20:5(5Z,8Z,11Z,14Z,17Z)); TG(18:0/18:4(6Z,9Z,12Z,15Z)/22:5(7Z,10Z,13Z,16Z,19Z)); TG(18:0/18:4(6Z,9Z,12Z,15Z)/22:6(4Z,7Z,10Z,13Z,16Z,19Z)); TG(18:0/18:4(6Z,9Z,12Z,15Z)/O-18:0); TG(18:0/20:4(8Z,11Z,14Z,17Z)/18:0); TG(18:0/20:4(8Z,11Z,14Z,17Z)/20:0); TG(18:0/20:4(8Z,11Z,14Z,17Z)/22:0); TG(18:0/20:4(8Z,11Z,14Z,17Z)/24:0); TG(18:0/20:4(8Z,11Z,14Z,17Z)/14:1(9Z)); TG(18:0/20:4(8Z,11Z,14Z,17Z)/16:1(9Z)); TG(18:0/20:4(8Z,11Z,14Z,17Z)/18:1(11Z)); TG(18:0/20:4(8Z,11Z,14Z,17Z)/18:1(9Z)); TG(18:0/20:4(8Z,11Z,14Z,17Z)/20:1(11Z)); TG(18:0/20:4(8Z,11Z,14Z,17Z)/20:3(5Z,8Z,11Z)); TG(18:0/20:4(8Z,11Z,14Z,17Z)/22:1(13Z)); TG(18:0/20:4(8Z,11Z,14Z,17Z)/24:1(15Z)); TG(18:0/20:4(8Z,11Z,14Z,17Z)/18:2(9Z,12Z)); TG(18:0/20:4(8Z,11Z,14Z,17Z)/18:3(6Z,9Z,12Z)); TG(18:0/20:4(8Z,11Z,14Z,17Z)/20:2n6); TG(18:0/20:4(8Z,11Z,14Z,17Z)/20:3n6); TG(18:0/20:4(8Z,11Z,14Z,17Z)/20:4(5Z,8Z,11Z,14Z)); TG(18:0/20:4(8Z,11Z,14Z,17Z)/22:2(13Z,16Z)); TG(18:0/20:4(8Z,11Z,14Z,17Z)/22:4(7Z,10Z,13Z,16Z)); TG(18:0/20:4(8Z,11Z,14Z,17Z)/22:5(4Z,7Z,10Z,13Z,16Z)); TG(18:0/20:4(8Z,11Z,14Z,17Z)/18:3(9Z,12Z,15Z)); TG(18:0/20:4(8Z,11Z,14Z,17Z)/18:4(6Z,9Z,12Z,15Z)); TG(18:0/20:4(8Z,11Z,14Z,17Z)/20:4(8Z,11Z,14Z,17Z)); TG(18:0/20:4(8Z,11Z,14Z,17Z)/20:5(5Z,8Z,11Z,14Z,17Z)); TG(18:0/20:4(8Z,11Z,14Z,17Z)/22:5(7Z,10Z,13Z,16Z,19Z)); TG(18:0/20:4(8Z,11Z,14Z,17Z)/22:6(4Z,7Z,10Z,13Z,16Z,19Z)); TG(18:0/20:4(8Z,11Z,14Z,17Z)/O-18:0); TG(18:0/20:5(5Z,8Z,11Z,14Z,17Z)/18:0); TG(18:0/20:5(5Z,8Z,11Z,14Z,17Z)/20:0); TG(18:0/20:5(5Z,8Z,11Z,14Z,17Z)/22:0); TG(18:0/20:5(5Z,8Z,11Z,14Z,17Z)/24:0); TG(18:0/20:5(5Z,8Z,11Z,14Z,17Z)/14:1(9Z)); TG(18:0/20:5(5Z,8Z,11Z,14Z,17Z)/16:1(9Z)); TG(18:0/20:5(5Z,8Z,11Z,14Z,17Z)/18:1(11Z)); TG(18:0/20:5(5Z,8Z,11Z,14Z,17Z)/18:1(9Z)); TG(18:0/20:5(5Z,8Z,11Z,14Z,17Z)/20:1(11Z)); TG(18:0/20:5(5Z,8Z,11Z,14Z,17Z)/20:3(5Z,8Z,11Z)); TG(18:0/20:5(5Z,8Z,11Z,14Z,17Z)/22:1(13Z)); TG(18:0/20:5(5Z,8Z,11Z,14Z,17Z)/24:1(15Z)); TG(18:0/20:5(5Z,8Z,11Z,14Z,17Z)/18:2(9Z,12Z)); TG(18:0/20:5(5Z,8Z,11Z,14Z,17Z)/18:3(6Z,9Z,12Z)); TG(18:0/20:5(5Z,8Z,11Z,14Z,17Z)/20:2n6); TG(18:0/20:5(5Z,8Z,11Z,14Z,17Z)/20:3n6); TG(18:0/20:5(5Z,8Z,11Z,14Z,17Z)/20:4(5Z,8Z,11Z,14Z)); TG(18:0/20:5(5Z,8Z,11Z,14Z,17Z)/22:2(13Z,16Z)); TG(18:0/20:5(5Z,8Z,11Z,14Z,17Z)/22:4(7Z,10Z,13Z,16Z)); TG(18:0/20:5(5Z,8Z,11Z,14Z,17Z)/22:5(4Z,7Z,10Z,13Z,16Z)); TG(18:0/20:5(5Z,8Z,11Z,14Z,17Z)/18:3(9Z,12Z,15Z)); TG(18:0/20:5(5Z,8Z,11Z,14Z,17Z)/18:4(6Z,9Z,12Z,15Z)); TG(18:0/20:5(5Z,8Z,11Z,14Z,17Z)/20:4(8Z,11Z,14Z,17Z)); TG(18:0/20:5(5Z,8Z,11Z,14Z,17Z)/20:5(5Z,8Z,11Z,14Z,17Z)); TG(18:0/20:5(5Z,8Z,11Z,14Z,17Z)/22:5(7Z,10Z,13Z,16Z,19Z)); TG(18:0/20:5(5Z,8Z,11Z,14Z,17Z)/22:6(4Z,7Z,10Z,13Z,16Z,19Z)); TG(18:0/20:5(5Z,8Z,11Z,14Z,17Z)/O-18:0); TG(18:0/22:5(7Z,10Z,13Z,16Z,19Z)/18:0); TG(18:0/22:5(7Z,10Z,13Z,16Z,19Z)/20:0); TG(18:0/22:5(7Z,10Z,13Z,16Z,19Z)/22:0); TG(18:0/22:5(7Z,10Z,13Z,16Z,19Z)/24:0); TG(18:0/22:5(7Z,10Z,13Z,16Z,19Z)/14:1(9Z)); TG(18:0/22:5(7Z,10Z,13Z,16Z,19Z)/16:1(9Z)); TG(18:0/22:5(7Z,10Z,13Z,16Z,19Z)/18:1(11Z)); TG(18:0/22:5(7Z,10Z,13Z,16Z,19Z)/18:1(9Z)); TG(18:0/22:5(7Z,10Z,13Z,16Z,19Z)/20:1(11Z)); TG(18:0/22:5(7Z,10Z,13Z,16Z,19Z)/20:3(5Z,8Z,11Z)); TG(18:0/22:5(7Z,10Z,13Z,16Z,19Z)/22:1(13Z)); TG(18:0/22:5(7Z,10Z,13Z,16Z,19Z)/24:1(15Z)); TG(18:0/22:5(7Z,10Z,13Z,16Z,19Z)/18:2(9Z,12Z)); TG(18:0/22:5(7Z,10Z,13Z,16Z,19Z)/18:3(6Z,9Z,12Z)); TG(18:0/22:5(7Z,10Z,13Z,16Z,19Z)/20:2n6); TG(18:0/22:5(7Z,10Z,13Z,16Z,19Z)/20:3n6); TG(18:0/22:5(7Z,10Z,13Z,16Z,19Z)/20:4(5Z,8Z,11Z,14Z)); TG(18:0/22:5(7Z,10Z,13Z,16Z,19Z)/22:2(13Z,16Z)); TG(18:0/22:5(7Z,10Z,13Z,16Z,19Z)/22:4(7Z,10Z,13Z,16Z)); TG(18:0/22:5(7Z,10Z,13Z,16Z,19Z)/22:5(4Z,7Z,10Z,13Z,16Z)); TG(18:0/22:5(7Z,10Z,13Z,16Z,19Z)/18:3(9Z,12Z,15Z)); TG(18:0/22:5(7Z,10Z,13Z,16Z,19Z)/18:4(6Z,9Z,12Z,15Z)); TG(18:0/22:5(7Z,10Z,13Z,16Z,19Z)/20:4(8Z,11Z,14Z,17Z)); TG(18:0/22:5(7Z,10Z,13Z,16Z,19Z)/20:5(5Z,8Z,11Z,14Z,17Z)); TG(18:0/22:5(7Z,10Z,13Z,16Z,19Z)/22:5(7Z,10Z,13Z,16Z,19Z)); TG(18:0/22:5(7Z,10Z,13Z,16Z,19Z)/22:6(4Z,7Z,10Z,13Z,16Z,19Z)); TG(18:0/22:5(7Z,10Z,13Z,16Z,19Z)/O-18:0); TG(18:0/22:6(4Z,7Z,10Z,13Z,16Z,19Z)/18:0); TG(18:0/22:6(4Z,7Z,10Z,13Z,16Z,19Z)/20:0); TG(18:0/22:6(4Z,7Z,10Z,13Z,16Z,19Z)/22:0); TG(18:0/22:6(4Z,7Z,10Z,13Z,16Z,19Z)/24:0); TG(18:0/22:6(4Z,7Z,10Z,13Z,16Z,19Z)/14:1(9Z)); TG(18:0/22:6(4Z,7Z,10Z,13Z,16Z,19Z)/16:1(9Z)); TG(18:0/22:6(4Z,7Z,10Z,13Z,16Z,19Z)/18:1(11Z)); TG(18:0/22:6(4Z,7Z,10Z,13Z,16Z,19Z)/18:1(9Z)); TG(18:0/22:6(4Z,7Z,10Z,13Z,16Z,19Z)/20:1(11Z)); TG(18:0/22:6(4Z,7Z,10Z,13Z,16Z,19Z)/20:3(5Z,8Z,11Z)); TG(18:0/22:6(4Z,7Z,10Z,13Z,16Z,19Z)/22:1(13Z)); TG(18:0/22:6(4Z,7Z,10Z,13Z,16Z,19Z)/24:1(15Z)); TG(18:0/22:6(4Z,7Z,10Z,13Z,16Z,19Z)/18:2(9Z,12Z)); TG(18:0/22:6(4Z,7Z,10Z,13Z,16Z,19Z)/18:3(6Z,9Z,12Z)); TG(18:0/22:6(4Z,7Z,10Z,13Z,16Z,19Z)/20:2n6); TG(18:0/22:6(4Z,7Z,10Z,13Z,16Z,19Z)/20:3n6); TG(18:0/22:6(4Z,7Z,10Z,13Z,16Z,19Z)/20:4(5Z,8Z,11Z,14Z)); TG(18:0/22:6(4Z,7Z,10Z,13Z,16Z,19Z)/22:2(13Z,16Z)); TG(18:0/22:6(4Z,7Z,10Z,13Z,16Z,19Z)/22:4(7Z,10Z,13Z,16Z)); TG(18:0/22:6(4Z,7Z,10Z,13Z,16Z,19Z)/22:5(4Z,7Z,10Z,13Z,16Z)); TG(18:0/22:6(4Z,7Z,10Z,13Z,16Z,19Z)/18:3(9Z,12Z,15Z)); TG(18:0/22:6(4Z,7Z,10Z,13Z,16Z,19Z)/18:4(6Z,9Z,12Z,15Z)); TG(18:0/22:6(4Z,7Z,10Z,13Z,16Z,19Z)/20:4(8Z,11Z,14Z,17Z)); TG(18:0/22:6(4Z,7Z,10Z,13Z,16Z,19Z)/20:5(5Z,8Z,11Z,14Z,17Z)); TG(18:0/22:6(4Z,7Z,10Z,13Z,16Z,19Z)/22:5(7Z,10Z,13Z,16Z,19Z)); TG(18:0/22:6(4Z,7Z,10Z,13Z,16Z,19Z)/22:6(4Z,7Z,10Z,13Z,16Z,19Z)); TG(18:0/22:6(4Z,7Z,10Z,13Z,16Z,19Z)/O-18:0); TG(18:0/O-18:0/18:0); TG(18:0/O-18:0/20:0); TG(18:0/O-18:0/22:0); TG(18:0/O-18:0/24:0); TG(18:0/O-18:0/14:1(9Z)); TG(18:0/O-18:0/16:1(9Z)); TG(18:0/O-18:0/18:1(11Z)); TG(18:0/O-18:0/18:1(9Z)); TG(18:0/O-18:0/20:1(11Z)); TG(18:0/O-18:0/20:3(5Z,8Z,11Z)); TG(18:0/O-18:0/22:1(13Z)); TG(18:0/O-18:0/24:1(15Z)); TG(18:0/O-18:0/18:2(9Z,12Z)); TG(18:0/O-18:0/18:3(6Z,9Z,12Z)); TG(18:0/O-18:0/20:2n6); TG(18:0/O-18:0/20:3n6); TG(18:0/O-18:0/20:4(5Z,8Z,11Z,14Z)); TG(18:0/O-18:0/22:2(13Z,16Z)); TG(18:0/O-18:0/22:4(7Z,10Z,13Z,16Z)); TG(18:0/O-18:0/22:5(4Z,7Z,10Z,13Z,16Z)); TG(18:0/O-18:0/18:3(9Z,12Z,15Z)); TG(18:0/O-18:0/18:4(6Z,9Z,12Z,15Z)); TG(18:0/O-18:0/20:4(8Z,11Z,14Z,17Z)); TG(18:0/O-18:0/20:5(5Z,8Z,11Z,14Z,17Z)); TG(18:0/O-18:0/22:5(7Z,10Z,13Z,16Z,19Z)); TG(18:0/O-18:0/22:6(4Z,7Z,10Z,13Z,16Z,19Z)); TG(20:0/14:0/20:0); TG(20:0/14:0/22:0); TG(20:0/14:0/24:0); TG(20:0/14:0/14:1(9Z)); TG(20:0/14:0/16:1(9Z)); TG(20:0/14:0/18:1(11Z)); TG(20:0/14:0/18:1(9Z)); TG(20:0/14:0/20:1(11Z)); TG(20:0/14:0/20:3(5Z,8Z,11Z)); TG(20:0/14:0/22:1(13Z)); TG(20:0/14:0/24:1(15Z)); TG(20:0/14:0/18:2(9Z,12Z)); TG(20:0/14:0/18:3(6Z,9Z,12Z)); TG(20:0/14:0/20:2n6); TG(20:0/14:0/20:3n6); TG(20:0/14:0/20:4(5Z,8Z,11Z,14Z)); TG(20:0/14:0/22:2(13Z,16Z)); TG(20:0/14:0/22:4(7Z,10Z,13Z,16Z)); TG(20:0/14:0/22:5(4Z,7Z,10Z,13Z,16Z)); TG(20:0/14:0/18:3(9Z,12Z,15Z)); TG(20:0/14:0/18:4(6Z,9Z,12Z,15Z)); TG(20:0/14:0/20:4(8Z,11Z,14Z,17Z)); TG(20:0/14:0/20:5(5Z,8Z,11Z,14Z,17Z)); TG(20:0/14:0/22:5(7Z,10Z,13Z,16Z,19Z)); TG(20:0/14:0/22:6(4Z,7Z,10Z,13Z,16Z,19Z)); TG(20:0/14:0/O-18:0); TG(20:0/15:0/20:0); TG(20:0/15:0/22:0); TG(20:0/15:0/24:0); TG(20:0/15:0/14:1(9Z)); TG(20:0/15:0/16:1(9Z)); TG(20:0/15:0/18:1(11Z)); TG(20:0/15:0/18:1(9Z)); TG(20:0/15:0/20:1(11Z)); TG(20:0/15:0/20:3(5Z,8Z,11Z)); TG(20:0/15:0/22:1(13Z)); TG(20:0/15:0/24:1(15Z)); TG(20:0/15:0/18:2(9Z,12Z)); TG(20:0/15:0/18:3(6Z,9Z,12Z)); TG(20:0/15:0/20:2n6); TG(20:0/15:0/20:3n6); TG(20:0/15:0/20:4(5Z,8Z,11Z,14Z)); TG(20:0/15:0/22:2(13Z,16Z)); TG(20:0/15:0/22:4(7Z,10Z,13Z,16Z)); TG(20:0/15:0/22:5(4Z,7Z,10Z,13Z,16Z)); TG(20:0/15:0/18:3(9Z,12Z,15Z)); TG(20:0/15:0/18:4(6Z,9Z,12Z,15Z))